One subsystem of 2702.269 (emmamglass/bacterialvaginosis_interactions), a genome-scale metabolic model of Gardnerella vaginalis: 6 reactions and 5 genes.
The model file names no subsystems; reactions are grouped by the subsystem or pathway that their identifiers have in BiGG, VMH, KEGG or MetaCyc, so a group may be only a fragment of its pathway.
Identifiers like gvg:HMPREF0421_20100 are KEGG genes, often of other species, which seem to stand in for this genome's matching genes.

1. R06099, EC 3.2.1.23
   LacCer + H2O ⇌ alpha-D-Galactose + Glucocerebroside  (cytosol)
   Genes: gvg:HMPREF0421_20100 or alus:STSP2_02529 or lrs:PX52LOC_03356

2. Sulfatide sulfohydrolase, EC 3.1.6.1, 3.1.6.8
   Sulfatide + H2O ⇌ Sulfate + H+ + Cerebroside  (cytosol)
   Genes: vir:X953_15095

3. Acylneuraminyl hydrolase, EC 3.2.1.18
   Cerebroside + 5-acetamido-3,5-dideoxy-D-glycero-beta-D-galacto-non-2-ulopyranosonate ⇌ GM4 + H2O  (cytosol)
   Genes: gvg:HMPREF0421_20186

4. Sphinganine:NADP+ 3-oxidoreductase, EC 1.1.1.102
   Sphinganine + NADP ⇌ 3-Dehydrosphinganine + NADPH + H+  (cytosol)

5. Palmitoyl-CoA:L-serine C-palmitoyltransferase (decarboxylating), EC 2.3.1.50
   L-Serine + H+ + Palmitoyl-CoA ⇌ 3-Dehydrosphinganine + CoA + CO2  (cytosol)

6. ATP:sphinganine 1-phosphotransferase, EC 2.7.1.91
   Sphinganine + ATP ⇌ Sphinganine 1-phosphate + ADP + H+  (cytosol)

Genes: gvg:HMPREF0421_20100, alus:STSP2_02529, lrs:PX52LOC_03356, gvg:HMPREF0421_20186, vir:X953_15095

Subsystem: Sphingolipid metabolism